One subsystem of model_acido_gf2 (baliga-lab/3H11_R12_SynCom), a genome-scale metabolic model of an organism or community that the file does not name: 12 reactions and 18 genes.
The model file names no subsystems; reactions are grouped by the subsystem or pathway that their identifiers have in BiGG, VMH, KEGG or MetaCyc, so a group may be only a fragment of its pathway.

- ATP + Pyruvate + H2CO3 ⇌ ADP + Phosphate + Oxaloacetate + H+ in the cytosol. Pyruvate:carbon-dioxide ligase (ADP-forming) (EC 6.4.1.1), encoded by GW101-3H11_contig_1_3465 or GW101-3H11_contig_1_3175 or GW101-3H11_contig_1_558.
- NAD + L-Malate ⇌ NADH + Oxaloacetate + H+ in the cytosol. (S)-malate:NAD+ oxidoreductase (EC 1.1.1.299, 1.1.1.37), encoded by GW101-3H11_contig_1_1750.
- H2O + Acetyl-CoA + Oxaloacetate → CoA + H+ + Citrate in the cytosol. acetyl-CoA:oxaloacetate C-acetyltransferase (thioester-hydrolysing) (EC 2.3.3.1, 2.3.3.16, 2.3.3.3), encoded by GW101-3H11_contig_1_2007 or GW101-3H11_contig_1_1743.
- Citrate ⇌ H2O + cis-Aconitate in the cytosol. citrate hydro-lyase (cis-aconitate-forming) (EC 4.2.1.3, 4.2.1.4), encoded by GW101-3H11_contig_1_1753 or GW101-3H11_contig_1_1402.
- Isocitrate ⇌ H2O + cis-Aconitate in the cytosol. isocitrate hydro-lyase (cis-aconitate-forming) (EC 4.2.1.3), encoded by GW101-3H11_contig_1_1402 or GW101-3H11_contig_1_1753.
- ATP + CoA + Succinate ⇌ ADP + Phosphate + Succinyl-CoA in the cytosol. Succinate:CoA ligase (ADP-forming) (EC 6.2.1.5), encoded by GW101-3H11_contig_1_4751 and GW101-3H11_contig_1_4750.
- Succinyl-CoA + Dihydrolipoamide ⇌ CoA + S-Succinyldihydrolipoamide in the cytosol. succinyl-CoA:enzyme N6-(dihydrolipoyl)lysine S-succinyltransferase (EC 2.3.1.61), encoded by GW101-3H11_contig_1_2336.
- Lipoamide + 3-Carboxy-1-hydroxypropyl-ThPP ⇌ TPP + S-Succinyldihydrolipoamide in the cytosol. 3-Carboxy-1-hydroxypropyl-ThPP:lipoamde (EC 1.2.4.2), encoded by GW101-3H11_contig_1_2335.
- 2-Oxoglutarate + TPP + H+ → CO2 + 3-Carboxy-1-hydroxypropyl-ThPP in the cytosol. 2-Oxoglutarate:Thiamin diphosphate 2-oxidoreductase(decarboxylating (EC 1.2.4.2), encoded by GW101-3H11_contig_1_2335.
- L-Malate ⇌ H2O + Fumarate in the cytosol. (S)-malate hydro-lyase (fumarate-forming) (EC 4.2.1.2), encoded by GW101-3H11_contig_1_2898 or GW101-3H11_contig_1_2897 or GW101-3H11_contig_1_3314 or GW101-3H11_contig_1_3313.
- NADP + Isocitrate ⇌ NADPH + H+ + Oxalosuccinate in the cytosol. Isocitrate:NADP+ oxidoreductase (decarboxylating) (EC 1.1.1.42), encoded by GW101-3H11_contig_1_2422 or GW101-3H11_contig_1_130.
- H+ + Oxalosuccinate → CO2 + 2-Oxoglutarate in the cytosol. oxalosuccinate carboxy-lyase (2-oxoglutarate-forming) (EC 1.1.1.42, 4.1.1.-), encoded by GW101-3H11_contig_1_2422 or GW101-3H11_contig_1_130.

Subsystem: Citrate cycle (TCA cycle)